One subsystem of AGORA2 Salmonella enterica subsp enterica serovar Montevideo str 19N, a genome-scale metabolic model of Salmonella enterica subsp enterica serovar Montevideo str 19N, version 2.01: 6 reactions and 4 genes.

- Apigenin 7-O-beta-D-glucoside + UDP-apiose <=> Apigenin 7-O-[beta-D-apiosyl-(1->2)-beta-D-glucoside] + H+ + UDP in the cytosol. UDP-apiose:apigenin 7-O-beta-D-glucoside 2-O-beta-D-apiofuranosyltransferase, encoded by SEEM19N_RS05465.
- Arabinotriose + 2 H2O => 3 L-arabinose in the periplasm. arabinotriose arabinosidase, periplasmatic, no gene assigned.
- L-arabinose + ATP <=> ADP + beta-L-Arabinose 1-phosphate in the cytosol. ATP:L-arabinose 1-phosphotransferase, encoded by WP_000143975.1 or SEEM19N_RS21985.
- H2O + Melibiose => D-Galactose + D-glucose in the cytosol. a-galactosidase (melibiose) (EC 3.2.1.22), encoded by SEEM19N_RS08965.
- H2O + Stachyose <=> D-Galactose + Raffinose in the cytosol. a-galactosidase (stachyose) (EC 3.2.1.22), encoded by SEEM19N_RS08965.
- H2O + Raffinose => D-Galactose + Sucrose in the cytosol. Raffinose galactohydrolase (EC 3.2.1.22), encoded by SEEM19N_RS08965.

Subsystem: Plant polysaccharide degradation